Organism: Homo sapiens
Category: Metabolic

Summary:
A triglyceride (TG, triacylglycerol, TAG, or triacylglyceride) is an ester derived from glycerol and three fatty acids. Triglycerides are the main constituents of body fat in humans and other animals, as well as vegetable fat. They are also present in the blood to enable the bidirectional transference of adipose fat and blood glucose from the liver, and are a major component of human skin oils. (Wikipedia) De novo biosynthesis of triglycerides is also known as the phosphatidic acid pathway, and it is mainly associated with the liver and adipose tissue. All membrane-localized enzymes are coloured dark green in the image. First, dihydroxyacetone phosphate (or glycerone phosphate) from glycolysis is used by the cytosolic enzyme glycerol-3-phosphate dehydrogenase [NAD(+)] to synthesize sn-glycerol 3-phosphate. Second, the mitochondrial outer membrane enzyme glycerol-3-phosphate acyltransferase esterifies an acyl-group to the sn-1 position of sn-glycerol 3-phosphate to form 1-acyl-sn-glycerol 3-phosphate (lysophosphatidic acid or LPA). The next three steps are localized to the endoplasmic reticulum membrane. The enzyme 1-acyl-sn-glycerol-3-phosphate acyltransferase converts LPA into phosphatidic acid (1,2-diacyl-sn-glycerol 3-phosphate) by esterifying an acyl-group to the sn-2 position of the glycerol backbone. Next, magnesium-dependent phosphatidate phosphatase catalyzes the conversion of phosphatidic acid into diacylglycerol. Last, the enzyme diacylglycerol O-acyltransferase synthesizes triacylglycerol from diacylglycerol and a fatty acyl-CoA.

Steps:
1. NADH + Dihydroxyacetone phosphate + Hydrogen Ion => NAD + Glycerol 3-phosphate; enzyme: Glycerol-3-phosphate dehydrogenase [NAD(+)], cytoplasmic (GPD1)
2. Docosanoyl-CoA + Glycerol 3-phosphate => Coenzyme A + LPA(22:0/0:0); enzyme: Glycerol-3-phosphate acyltransferase 1, mitochondrial (GPAM)
3. Isopentadecanoyl-CoA + LPA(22:0/0:0) => Coenzyme A + PA(22:0/i-15:0); enzyme: 1-acyl-sn-glycerol-3-phosphate acyltransferase alpha (AGPAT1)
4. PA(22:0/i-15:0) + Water => DG(22:0/i-15:0/0:0) + Phosphate; enzyme: Phosphatidate phosphatase LPIN1 (LPIN1)
5. DG(22:0/i-15:0/0:0) + Isodocosanoyl-CoA => Coenzyme A + TG(22:0/i-15:0/i-22:0); enzyme: Diacylglycerol O-acyltransferase 1 (DGAT1)

Linked pathways:
Glycolysis via Dihydroxyacetone phosphate

Proteins:
Glycerol-3-phosphate acyltransferase 1, mitochondrial (GPAM, Q9HCL2); Glycerol-3-phosphate dehydrogenase [NAD(+)], cytoplasmic (GPD1, P21695); 1-acyl-sn-glycerol-3-phosphate acyltransferase alpha (AGPAT1, Q99943); Diacylglycerol O-acyltransferase 1 (DGAT1, O75907); Phosphatidate phosphatase LPIN1 (LPIN1, Q14693)

Metabolites:
Coenzyme A; DG(22:0/i-15:0/0:0); Dihydroxyacetone phosphate; Docosanoyl-CoA; Glycerol 3-phosphate; Hydrogen Ion; Isodocosanoyl-CoA; Isopentadecanoyl-CoA; LPA(22:0/0:0); NAD; NADH; PA(22:0/i-15:0); Phosphate; TG(22:0/i-15:0/i-22:0); Water

References:
PMID 18238778, PMID 21873652, PMID 16214399, PMID 8944226, PMID 24549054, PMID 7772607, PMID 14702039, PMID 17974005

Pathway: De Novo Triacylglycerol Biosynthesis TG(22:0/i-15:0/i-22:0) (SMP0036593, PW037495)